model_modified (SysBioChalmers/EnzymeConstrained_humanModels), a genome-scale metabolic model of Homo sapiens: subsystems with one or two reactions

- CO2 + H2O <-> carbonate in the extracellular. HMR_5407 (EC 4.2.1.1), encoded by CA12 or CA2 or NAE1 or CA5B or CA13. PMID 10938543, 11493685, 12713833, 12747791, 14640555, 17259996, 17504134, 17826101, 7011879, 7672338.
Subsystem: Nitrogen metabolism

- H+ + heptadecanoyl-CoA + NADPH + O2 -> (10Z)-heptadecenoyl-CoA + 2 H2O + NADP+ in the cytosol. Stearoyl Coenzyme A 9-Desaturase (EC 1.14.19.1), encoded by SCD or SCD5.
- H+ + heptadecanoyl-CoA + NADPH + O2 -> 9-heptadecenoyl-CoA + 2 H2O + NADP+ in the cytosol. Stearoyl Coenzyme A 9-Desaturase (EC 1.14.19.1), encoded by SCD or SCD5.
Subsystem: Fatty acid desaturation (odd-chain)

- NADP+ [cytosol] + NADPH [nucleus] <-> NADP+ [nucleus] + NADPH [cytosol]. HMR_9725, no gene assigned.
- ATP + 0.1914 margaric acid + 0.1001 myristic acid + 0.0825 oleate + 1.0027 palmitate + 0.3868 pentadecylic acid + sn-glycerol-3-phosphate + 0.2365 stearate -> AMP + PPi + phosphatidate in the cytosol. HMR_10017, no gene assigned.
Subsystem: Artificial reactions

- palmitoyl-CoA -> R Group 1 Coenzyme A in the cytosol. R Group Artificial Flux, no gene assigned.
Subsystem: R group synthesis

- 3 O2 + 2 protoporphyrinogen IX -> 6 H2O + 2 protoporphyrin in the mitochondria. Protoporphyrinogen Oxidase, Mitochondrial (EC 1.3.3.4), encoded by PPOX. PMID 8771201.
- Fe2+ + protoporphyrin -> 2 H+ + heme in the mitochondria. Ferrochelatase, Mitochondrial (EC 4.99.1.1), encoded by FECH. PMID 7983009.
Subsystem: Heme synthesis

- 5 H+ + heme + 3 NADPH + 3 O2 -> biliverdin + CO + Fe2+ + 3 H2O + 3 NADP+ in the cytosol. Heme Oxygenase 1 (EC 1.14.99.3), encoded by HMOX1 or HMOX2. PMID 16356137.
- bilirubin + UDP-glucuronate <-> bilirubin-monoglucuronoside + UDP in the cytosol. UDP-Glucuronosyltransferase 1-10 Precursor, Cytosol, no gene assigned. PMID 21749716.
Subsystem: Heme degradation

- 1-acylglycerol-3P-LD-TG1 pool + H2O -> glycerol + H+ + R Total 2 Position in the cytosol. Lipase (EC 3.1.1.23), encoded by MGLL. PMID 9495531.
Subsystem: Triacylglycerol synthesis

- AKG + phenylalanine <-> glutamate + phenylpyruvate in the mitochondria. Phenylalanine Transaminase, Mitochondrial (EC 2.6.1.58), encoded by GOT2.
Subsystem: Phenylalanine metabolism

- 2 ATP + CO2 + H2O + NH4+ -> 2 ADP + carbamoyl-phosphate + 3 H+ + Pi in the mitochondria. Carbon-Dioxide:Ammonia Ligase (ADP-Forming, Carbamate-Phosphorylating) (EC 6.3.4.16), encoded by CPS1. PMID 15897806, 175068, 2893372, 3886433, 4347313, 7248316.
Subsystem: Urea cycle

- FAD + H2O -> AMP + 2 H+ + FMN in the extracellular. FAD Diphosphatase (EC 3.6.1.18, 3.6.1.9), encoded by ENPP1.
Subsystem: Vitamin B2 metabolism

- ATP + cysteine + D-4-phosphopantothenate -> (R)-4-phosphopantothenoyl-cysteine + AMP + H+ + PPi in the cytosol. Phosphopantothenate-Cysteine Ligase (EC 3.1.3.4), encoded by PPCS.
Subsystem: CoA synthesis

- 10 CoA + 10 H2O + 10 NAD+ + 10 O2 + tricosanoyl-CoA -> 10 acetyl-CoA + 10 H+ + 10 H2O2 + 10 NADH + propanoyl-CoA in the peroxisome. HMR 3056, no gene assigned. PMID 16756494.
Subsystem: Beta oxidation of odd-chain fatty acids (peroxisomal)